Path2Models BMID000000142450: Biosynthesis of unsaturated fatty acids
Organism: Lactococcus garvieae (strain Lg2)
5 reactions and 7 genes.
The model assigns no subsystems; reactions are grouped by the KEGG pathway of their KEGG reaction, so a group may be only a fragment of its pathway. Arrows are two-way because the pipeline did not curate directions.

1. R07765 (MNXR1839_i), EC 1.3.1.93
   H(+) + NADH(2-) + (2E)-Octadecenoyl-[acp] ⇌ Octadecanoyl-[acyl-carrier protein] + NAD(+)  (intracellular)
   Genes: LCGL_1601

2. R07764 (MNXR148_i), EC 4.2.1.134
   H2O + (2E)-Octadecenoyl-[acp] ⇌ 3-Hydroxyoctadecanoyl-[acp]  (intracellular)
   Genes: LCGL_0538 or LCGL_1603

3. R07763 (MNXR192_i), EC 1.1.1.100
   H(+) + 3-Oxostearoyl-[acp] + NADPH ⇌ 3-Hydroxyoctadecanoyl-[acp] + NADP(+)  (intracellular)
   Genes: LCGL_0535 or LCGL_0549 or LCGL_1244

4. R07759 (MNXR60504_i), EC 1.1.1.-, 1.1.1.211, 1.1.1.330
   H(+) + 3-oxooctadecanoyl-CoA(4-) + NADPH ⇌ 3-hydroxyoctadecanoyl-CoA(4-) + NADP(+)  (intracellular)
   Genes: LCGL_0535 or LCGL_0549 or LCGL_1244

5. R07762 (MNXR36453_i), EC 2.3.1.179, 2.3.1.199, 2.3.1.41
   CO(2) + 3-Oxostearoyl-[acp] + holo-[acyl-carrier protein] ⇌ carboxyacetyl-[acyl-carrier protein] + palmitoyl-[acyl-carrier protein]  (intracellular)
   Genes: LCGL_0536

Genes: LCGL_1601, LCGL_0538, LCGL_1603, LCGL_0536, LCGL_0535, LCGL_0549, LCGL_1244